Plant polysaccharide degradation in Escherichia coli KTE7
Subsystem of AGORA2 Escherichia coli KTE7, a genome-scale metabolic model of Escherichia coli KTE7, version 2.01. It holds 5 reactions and 4 genes.

reaction | equation | compartment | EC | gene rule | PMID
UDP-apiose:apigenin 7-O-beta-D-glucoside 2-O-beta-D-apiofuranosyltransferase | Apigenin 7-O-beta-D-glucoside + UDP-apiose <=> Apigenin 7-O-[beta-D-apiosyl-(1->2)-beta-D-glucoside] + H+ + UDP | cytosol | - | WAW_RS20225 | -
ATP:L-arabinose 1-phosphotransferase | L-arabinose + ATP <=> ADP + beta-L-Arabinose 1-phosphate | cytosol | - | WP_000144110.1 or WAW_RS00625 | -
a-galactosidase (melibiose) | H2O + Melibiose => D-Galactose + D-glucose | cytosol | 3.2.1.22 | WAW_RS24140 | -
a-galactosidase (stachyose) | H2O + Stachyose <=> D-Galactose + Raffinose | cytosol | 3.2.1.22 | WAW_RS24140 | -
Raffinose galactohydrolase | H2O + Raffinose => D-Galactose + Sucrose | cytosol | 3.2.1.22 | WAW_RS24140 | -

Genes: WAW_RS20225, WP_000144110.1, WAW_RS00625, WAW_RS24140